Glycerophospholipid metabolism in Saccharomyces cerevisiae S288C (part 3 of 4)
Subsystem of The Consensus Genome-Scale Metabolic Model of Yeast (hongzhonglu/digital_cell_course), a genome-scale metabolic model of Saccharomyces cerevisiae S288C. It holds 430 reactions and 30 genes.

reaction | equation | compartment | EC | gene rule | PMID
r_2696: MLCL (2-18:1, 3-18:1, 4-16:1):PC (1-16:0, 2-18:1) acyltransferase, mitochondrial membrane | monolysocardiolipin (2-18:1, 3-18:1, 4-16:1) + phosphatidylcholine (1-16:0, 2-18:1) ⇌ 1-acylglycerophosphocholine (16:0) + cardiolipin (1-18:1, 2-18:1, 3-18:1, 4-16:1) | mitochondrial membrane | 2.3.1.23 | TAZ1 [YPR140W] | 22345606
r_2704: MLCL (2-18:1, 3-16:0, 4-18:1):PC (1-16:0, 2-18:1) acyltransferase, mitochondrial membrane | monolysocardiolipin (2-18:1, 3-16:0, 4-18:1) + phosphatidylcholine (1-16:0, 2-18:1) ⇌ 1-acylglycerophosphocholine (16:0) + cardiolipin (1-18:1, 2-18:1, 3-16:0, 4-18:1) | mitochondrial membrane | 2.3.1.23 | TAZ1 [YPR140W] | 22345606
r_2712: MLCL (2-18:1, 3-16:1, 4-18:1):PC (1-16:0, 2-18:1) acyltransferase, mitochondrial membrane | monolysocardiolipin (2-18:1, 3-16:1, 4-18:1) + phosphatidylcholine (1-16:0, 2-18:1) ⇌ 1-acylglycerophosphocholine (16:0) + cardiolipin (1-18:1, 2-18:1, 3-16:1, 4-18:1) | mitochondrial membrane | 2.3.1.23 | TAZ1 [YPR140W] | 22345606
r_2728: MLCL (1-16:0, 2-16:1, 4-18:1):PC (1-16:0, 2-18:1) acyltransferase, mitochondrial membrane | monolysocardiolipin (1-16:0, 2-16:1, 4-18:1) + phosphatidylcholine (1-16:0, 2-18:1) ⇌ 1-acylglycerophosphocholine (16:0) + cardiolipin (1-16:0, 2-16:1, 3-18:1, 4-18:1) | mitochondrial membrane | 2.3.1.23 | TAZ1 [YPR140W] | 22345606
r_2744: MLCL (1-16:1, 2-16:1, 4-18:1):PC (1-16:0, 2-18:1) acyltransferase, mitochondrial membrane | monolysocardiolipin (1-16:1, 2-16:1, 4-18:1) + phosphatidylcholine (1-16:0, 2-18:1) ⇌ 1-acylglycerophosphocholine (16:0) + cardiolipin (1-16:1, 2-16:1, 3-18:1, 4-18:1) | mitochondrial membrane | 2.3.1.23 | TAZ1 [YPR140W] | 22345606
r_2760: MLCL (1-18:0, 2-16:1, 4-18:1):PC (1-16:0, 2-18:1) acyltransferase, mitochondrial membrane | monolysocardiolipin (1-18:0, 2-16:1, 4-18:1) + phosphatidylcholine (1-16:0, 2-18:1) ⇌ 1-acylglycerophosphocholine (16:0) + cardiolipin (1-18:0, 2-16:1, 3-18:1, 4-18:1) | mitochondrial membrane | 2.3.1.23 | TAZ1 [YPR140W] | 22345606
r_2776: MLCL (1-18:1, 2-16:1, 4-18:1):PC (1-16:0, 2-18:1) acyltransferase, mitochondrial membrane | monolysocardiolipin (1-18:1, 2-16:1, 4-18:1) + phosphatidylcholine (1-16:0, 2-18:1) ⇌ 1-acylglycerophosphocholine (16:0) + cardiolipin (1-18:1, 2-16:1, 3-18:1, 4-18:1) | mitochondrial membrane | 2.3.1.23 | TAZ1 [YPR140W] | 22345606
r_2792: MLCL (1-16:0, 2-18:1, 4-18:1):PC (1-16:0, 2-18:1) acyltransferase, mitochondrial membrane | monolysocardiolipin (1-16:0, 2-18:1, 4-18:1) + phosphatidylcholine (1-16:0, 2-18:1) ⇌ 1-acylglycerophosphocholine (16:0) + cardiolipin (1-16:0, 2-18:1, 3-18:1, 4-18:1) | mitochondrial membrane | 2.3.1.23 | TAZ1 [YPR140W] | 22345606
r_2812: lysoPC acyltransferase (1-16:0, 2-16:1), mitochondrial membrane | 1-acylglycerophosphocholine (16:0) + palmitoleoyl-CoA(4-) → phosphatidylcholine (1-16:0, 2-16:1) + CoA | mitochondrial membrane | - | - | -
r_2813: lysoPC acyltransferase (1-16:0, 2-18:1), mitochondrial membrane | 1-acylglycerophosphocholine (16:0) + oleoyl-CoA → phosphatidylcholine (1-16:0, 2-18:1) + CoA | mitochondrial membrane | - | - | -
r_2793: MLCL (1-16:0, 2-18:1, 4-18:1):PC (1-16:1, 2-18:1) acyltransferase, mitochondrial membrane | monolysocardiolipin (1-16:0, 2-18:1, 4-18:1) + phosphatidylcholine (1-16:1, 2-18:1) ⇌ 1-acylglycerophosphocholine (16:1) + cardiolipin (1-16:0, 2-18:1, 3-18:1, 4-18:1) | mitochondrial membrane | 2.3.1.23 | TAZ1 [YPR140W] | 22345606
r_2673: MLCL (2-18:1, 3-16:0, 4-16:1):PC (1-16:1, 2-18:1) acyltransferase, mitochondrial membrane | monolysocardiolipin (2-18:1, 3-16:0, 4-16:1) + phosphatidylcholine (1-16:1, 2-18:1) ⇌ 1-acylglycerophosphocholine (16:1) + cardiolipin (1-18:1, 2-18:1, 3-16:0, 4-16:1) | mitochondrial membrane | 2.3.1.23 | TAZ1 [YPR140W] | 22345606
r_2681: MLCL (2-18:1, 3-16:1, 4-16:1):PC (1-16:1, 2-18:1) acyltransferase, mitochondrial membrane | monolysocardiolipin (2-18:1, 3-16:1, 4-16:1) + phosphatidylcholine (1-16:1, 2-18:1) ⇌ 1-acylglycerophosphocholine (16:1) + cardiolipin (1-18:1, 2-18:1, 3-16:1, 4-16:1) | mitochondrial membrane | 2.3.1.23 | TAZ1 [YPR140W] | 22345606
r_2689: MLCL (2-18:1, 3-18:0, 4-16:1):PC (1-16:1, 2-18:1) acyltransferase, mitochondrial membrane | monolysocardiolipin (2-18:1, 3-18:0, 4-16:1) + phosphatidylcholine (1-16:1, 2-18:1) ⇌ 1-acylglycerophosphocholine (16:1) + cardiolipin (1-18:1, 2-18:1, 3-18:0, 4-16:1) | mitochondrial membrane | 2.3.1.23 | TAZ1 [YPR140W] | 22345606
r_2697: MLCL (2-18:1, 3-18:1, 4-16:1):PC (1-16:1, 2-18:1) acyltransferase, mitochondrial membrane | monolysocardiolipin (2-18:1, 3-18:1, 4-16:1) + phosphatidylcholine (1-16:1, 2-18:1) ⇌ 1-acylglycerophosphocholine (16:1) + cardiolipin (1-18:1, 2-18:1, 3-18:1, 4-16:1) | mitochondrial membrane | 2.3.1.23 | TAZ1 [YPR140W] | 22345606
r_2705: MLCL (2-18:1, 3-16:0, 4-18:1):PC (1-16:1, 2-18:1) acyltransferase, mitochondrial membrane | monolysocardiolipin (2-18:1, 3-16:0, 4-18:1) + phosphatidylcholine (1-16:1, 2-18:1) ⇌ 1-acylglycerophosphocholine (16:1) + cardiolipin (1-18:1, 2-18:1, 3-16:0, 4-18:1) | mitochondrial membrane | 2.3.1.23 | TAZ1 [YPR140W] | 22345606
r_2713: MLCL (2-18:1, 3-16:1, 4-18:1):PC (1-16:1, 2-18:1) acyltransferase, mitochondrial membrane | monolysocardiolipin (2-18:1, 3-16:1, 4-18:1) + phosphatidylcholine (1-16:1, 2-18:1) ⇌ 1-acylglycerophosphocholine (16:1) + cardiolipin (1-18:1, 2-18:1, 3-16:1, 4-18:1) | mitochondrial membrane | 2.3.1.23 | TAZ1 [YPR140W] | 22345606
r_2729: MLCL (1-16:0, 2-16:1, 4-18:1):PC (1-16:1, 2-18:1) acyltransferase, mitochondrial membrane | monolysocardiolipin (1-16:0, 2-16:1, 4-18:1) + phosphatidylcholine (1-16:1, 2-18:1) ⇌ 1-acylglycerophosphocholine (16:1) + cardiolipin (1-16:0, 2-16:1, 3-18:1, 4-18:1) | mitochondrial membrane | 2.3.1.23 | TAZ1 [YPR140W] | 22345606
r_2745: MLCL (1-16:1, 2-16:1, 4-18:1):PC (1-16:1, 2-18:1) acyltransferase, mitochondrial membrane | monolysocardiolipin (1-16:1, 2-16:1, 4-18:1) + phosphatidylcholine (1-16:1, 2-18:1) ⇌ 1-acylglycerophosphocholine (16:1) + cardiolipin (1-16:1, 2-16:1, 3-18:1, 4-18:1) | mitochondrial membrane | 2.3.1.23 | TAZ1 [YPR140W] | 22345606
r_2761: MLCL (1-18:0, 2-16:1, 4-18:1):PC (1-16:1, 2-18:1) acyltransferase, mitochondrial membrane | monolysocardiolipin (1-18:0, 2-16:1, 4-18:1) + phosphatidylcholine (1-16:1, 2-18:1) ⇌ 1-acylglycerophosphocholine (16:1) + cardiolipin (1-18:0, 2-16:1, 3-18:1, 4-18:1) | mitochondrial membrane | 2.3.1.23 | TAZ1 [YPR140W] | 22345606
r_2777: MLCL (1-18:1, 2-16:1, 4-18:1):PC (1-16:1, 2-18:1) acyltransferase, mitochondrial membrane | monolysocardiolipin (1-18:1, 2-16:1, 4-18:1) + phosphatidylcholine (1-16:1, 2-18:1) ⇌ 1-acylglycerophosphocholine (16:1) + cardiolipin (1-18:1, 2-16:1, 3-18:1, 4-18:1) | mitochondrial membrane | 2.3.1.23 | TAZ1 [YPR140W] | 22345606
r_2809: MLCL (1-16:1, 2-18:1, 4-18:1):PC (1-16:1, 2-18:1) acyltransferase, mitochondrial membrane | monolysocardiolipin (1-16:1, 2-18:1, 4-18:1) + phosphatidylcholine (1-16:1, 2-18:1) ⇌ 1-acylglycerophosphocholine (16:1) + cardiolipin (1-16:1, 2-18:1, 3-18:1, 4-18:1) | mitochondrial membrane | 2.3.1.23 | TAZ1 [YPR140W] | 22345606
r_2814: lysoPC acyltransferase (1-16:1, 2-16:1), mitochondrial membrane | 1-acylglycerophosphocholine (16:1) + palmitoleoyl-CoA(4-) → phosphatidylcholine (1-16:1, 2-16:1) + CoA | mitochondrial membrane | - | - | -
r_2815: lysoPC acyltransferase (1-16:1, 2-18:1), mitochondrial membrane | 1-acylglycerophosphocholine (16:1) + oleoyl-CoA → phosphatidylcholine (1-16:1, 2-18:1) + CoA | mitochondrial membrane | - | - | -
r_2810: MLCL (1-16:1, 2-18:1, 4-18:1):PC (1-18:0, 2-18:1) acyltransferase, mitochondrial membrane | monolysocardiolipin (1-16:1, 2-18:1, 4-18:1) + phosphatidylcholine (1-18:0, 2-18:1) ⇌ 1-acylglycerophosphocholine (18:0) + cardiolipin (1-16:1, 2-18:1, 3-18:1, 4-18:1) | mitochondrial membrane | 2.3.1.23 | TAZ1 [YPR140W] | 22345606
r_2794: MLCL (1-16:0, 2-18:1, 4-18:1):PC (1-18:0, 2-18:1) acyltransferase, mitochondrial membrane | monolysocardiolipin (1-16:0, 2-18:1, 4-18:1) + phosphatidylcholine (1-18:0, 2-18:1) ⇌ 1-acylglycerophosphocholine (18:0) + cardiolipin (1-16:0, 2-18:1, 3-18:1, 4-18:1) | mitochondrial membrane | 2.3.1.23 | TAZ1 [YPR140W] | 22345606
r_2816: lysoPC acyltransferase (1-18:0, 2-16:1), mitochondrial membrane | 1-acylglycerophosphocholine (18:0) + palmitoleoyl-CoA(4-) → phosphatidylcholine (1-18:0, 2-16:1) + CoA | mitochondrial membrane | - | - | -
r_2817: lysoPC acyltransferase (1-18:0, 2-18:1), mitochondrial membrane | 1-acylglycerophosphocholine (18:0) + oleoyl-CoA → phosphatidylcholine (1-18:0, 2-18:1) + CoA | mitochondrial membrane | - | - | -
r_2550: CL synthase (1-16:0, 2-16:1, 3-18:0, 4-16:1), mitochondrial membrane | CDP-diacylglycerol (1-16:0, 2-16:1) + phosphatidylglycerol (1-18:0, 2-16:1) → 2 H+ + CMP + cardiolipin (1-16:0, 2-16:1, 3-18:0, 4-16:1) | mitochondrial membrane | 2.7.8.41 | CRD1 [YDL142C] | 22345606
r_2551: CL synthase (1-16:0, 2-16:1, 3-18:1, 4-16:1), mitochondrial membrane | CDP-diacylglycerol (1-16:0, 2-16:1) + phosphatidylglycerol (1-18:1, 2-16:1) → 2 H+ + CMP + cardiolipin (1-16:0, 2-16:1, 3-18:1, 4-16:1) | mitochondrial membrane | 2.7.8.41 | CRD1 [YDL142C] | 22345606
r_2552: CL synthase (1-16:0, 2-16:1, 3-16:0, 4-18:1), mitochondrial membrane | CDP-diacylglycerol (1-16:0, 2-16:1) + phosphatidylglycerol (1-16:0, 2-18:1) → 2 H+ + CMP + cardiolipin (1-16:0, 2-16:1, 3-16:0, 4-18:1) | mitochondrial membrane | 2.7.8.41 | CRD1 [YDL142C] | 22345606
r_2553: CL synthase (1-16:0, 2-16:1, 3-16:1, 4-18:1), mitochondrial membrane | CDP-diacylglycerol (1-16:0, 2-16:1) + phosphatidylglycerol (1-16:1, 2-18:1) → 2 H+ + CMP + cardiolipin (1-16:0, 2-16:1, 3-16:1, 4-18:1) | mitochondrial membrane | 2.7.8.41 | CRD1 [YDL142C] | 22345606
r_2441: CDP-diacylglycerol synthase (1-16:1, 2-16:1), mitochondrial membrane | CTP + H+ + phosphatidate (1-16:1, 2-16:1) ⇌ diphosphate + CDP-diacylglycerol (1-16:1, 2-16:1) | mitochondrial membrane | 2.7.7.41 | CDS1 [YBR029C] | 22345606
r_2537: phosphatidylglycerolphosphate synthase (1-16:1, 2-16:1), mitochondrial membrane | CDP-diacylglycerol (1-16:1, 2-16:1) + glycerol 3-phosphate → CMP + 3-(3-sn-phosphatidyl)-sn-glycerol 1-phosphate (1-16:1, 2-16:1) | mitochondrial membrane | 2.7.8.5 | PGS1 [YCL004W] | 22345606
r_2554: CL synthase (1-16:1, 2-16:1, 3-16:0, 4-16:1), mitochondrial membrane | CDP-diacylglycerol (1-16:1, 2-16:1) + phosphatidylglycerol (1-16:0, 2-16:1) → 2 H+ + CMP + cardiolipin (1-16:1, 2-16:1, 3-16:0, 4-16:1) | mitochondrial membrane | 2.7.8.41 | CRD1 [YDL142C] | 22345606
r_2555: CL synthase (1-16:1, 2-16:1, 3-16:1, 4-16:1), mitochondrial membrane | CDP-diacylglycerol (1-16:1, 2-16:1) + phosphatidylglycerol (1-16:1, 2-16:1) → 2 H+ + CMP + cardiolipin (1-16:1, 2-16:1, 3-16:1, 4-16:1) | mitochondrial membrane | 2.7.8.41 | CRD1 [YDL142C] | 22345606
r_2556: CL synthase (1-16:1, 2-16:1, 3-18:0, 4-16:1), mitochondrial membrane | CDP-diacylglycerol (1-16:1, 2-16:1) + phosphatidylglycerol (1-18:0, 2-16:1) → 2 H+ + CMP + cardiolipin (1-16:1, 2-16:1, 3-18:0, 4-16:1) | mitochondrial membrane | 2.7.8.41 | CRD1 [YDL142C] | 22345606
r_2557: CL synthase (1-16:1, 2-16:1, 3-18:1, 4-16:1), mitochondrial membrane | CDP-diacylglycerol (1-16:1, 2-16:1) + phosphatidylglycerol (1-18:1, 2-16:1) → 2 H+ + CMP + cardiolipin (1-16:1, 2-16:1, 3-18:1, 4-16:1) | mitochondrial membrane | 2.7.8.41 | CRD1 [YDL142C] | 22345606
r_2558: CL synthase (1-16:1, 2-16:1, 3-16:0, 4-18:1), mitochondrial membrane | CDP-diacylglycerol (1-16:1, 2-16:1) + phosphatidylglycerol (1-16:0, 2-18:1) → 2 H+ + CMP + cardiolipin (1-16:1, 2-16:1, 3-16:0, 4-18:1) | mitochondrial membrane | 2.7.8.41 | CRD1 [YDL142C] | 22345606
r_2559: CL synthase (1-16:1, 2-16:1, 3-16:1, 4-18:1), mitochondrial membrane | CDP-diacylglycerol (1-16:1, 2-16:1) + phosphatidylglycerol (1-16:1, 2-18:1) → 2 H+ + CMP + cardiolipin (1-16:1, 2-16:1, 3-16:1, 4-18:1) | mitochondrial membrane | 2.7.8.41 | CRD1 [YDL142C] | 22345606
r_2442: CDP-diacylglycerol synthase (1-18:0, 2-16:1), mitochondrial membrane | CTP + H+ + phosphatidate (1-18:0, 2-16:1) ⇌ diphosphate + CDP-diacylglycerol (1-18:0, 2-16:1) | mitochondrial membrane | 2.7.7.41 | CDS1 [YBR029C] | 22345606
r_2538: phosphatidylglycerolphosphate synthase (1-18:0, 2-16:1), mitochondrial membrane | CDP-diacylglycerol (1-18:0, 2-16:1) + glycerol 3-phosphate → CMP + 3-(3-sn-phosphatidyl)-sn-glycerol 1-phosphate (1-18:0, 2-16:1) | mitochondrial membrane | 2.7.8.5 | PGS1 [YCL004W] | 22345606
r_2560: CL synthase (1-18:0, 2-16:1, 3-16:0, 4-16:1), mitochondrial membrane | CDP-diacylglycerol (1-18:0, 2-16:1) + phosphatidylglycerol (1-16:0, 2-16:1) → 2 H+ + CMP + cardiolipin (1-18:0, 2-16:1, 3-16:0, 4-16:1) | mitochondrial membrane | 2.7.8.41 | CRD1 [YDL142C] | 22345606
r_2561: CL synthase (1-18:0, 2-16:1, 3-16:1, 4-16:1), mitochondrial membrane | CDP-diacylglycerol (1-18:0, 2-16:1) + phosphatidylglycerol (1-16:1, 2-16:1) → 2 H+ + CMP + cardiolipin (1-18:0, 2-16:1, 3-16:1, 4-16:1) | mitochondrial membrane | 2.7.8.41 | CRD1 [YDL142C] | 22345606
r_2562: CL synthase (1-18:0, 2-16:1, 3-18:0, 4-16:1), mitochondrial membrane | CDP-diacylglycerol (1-18:0, 2-16:1) + phosphatidylglycerol (1-18:0, 2-16:1) → 2 H+ + CMP + cardiolipin (1-18:0, 2-16:1, 3-18:0, 4-16:1) | mitochondrial membrane | 2.7.8.41 | CRD1 [YDL142C] | 22345606
r_2563: CL synthase (1-18:0, 2-16:1, 3-18:1, 4-16:1), mitochondrial membrane | CDP-diacylglycerol (1-18:0, 2-16:1) + phosphatidylglycerol (1-18:1, 2-16:1) → 2 H+ + CMP + cardiolipin (1-18:0, 2-16:1, 3-18:1, 4-16:1) | mitochondrial membrane | 2.7.8.41 | CRD1 [YDL142C] | 22345606
r_2564: CL synthase (1-18:0, 2-16:1, 3-16:0, 4-18:1), mitochondrial membrane | CDP-diacylglycerol (1-18:0, 2-16:1) + phosphatidylglycerol (1-16:0, 2-18:1) → 2 H+ + CMP + cardiolipin (1-18:0, 2-16:1, 3-16:0, 4-18:1) | mitochondrial membrane | 2.7.8.41 | CRD1 [YDL142C] | 22345606
r_2565: CL synthase (1-18:0, 2-16:1, 3-16:1, 4-18:1), mitochondrial membrane | CDP-diacylglycerol (1-18:0, 2-16:1) + phosphatidylglycerol (1-16:1, 2-18:1) → 2 H+ + CMP + cardiolipin (1-18:0, 2-16:1, 3-16:1, 4-18:1) | mitochondrial membrane | 2.7.8.41 | CRD1 [YDL142C] | 22345606
r_2443: CDP-diacylglycerol synthase (1-18:1, 2-16:1), mitochondrial membrane | CTP + H+ + phosphatidate (1-18:1, 2-16:1) ⇌ diphosphate + CDP-diacylglycerol (1-18:1, 2-16:1) | mitochondrial membrane | 2.7.7.41 | CDS1 [YBR029C] | 22345606
r_2539: phosphatidylglycerolphosphate synthase (1-18:1, 2-16:1), mitochondrial membrane | CDP-diacylglycerol (1-18:1, 2-16:1) + glycerol 3-phosphate → CMP + 3-(3-sn-phosphatidyl)-sn-glycerol 1-phosphate (1-18:1, 2-16:1) | mitochondrial membrane | 2.7.8.5 | PGS1 [YCL004W] | 22345606
r_2566: CL synthase (1-18:1, 2-16:1, 3-16:0, 4-16:1), mitochondrial membrane | CDP-diacylglycerol (1-18:1, 2-16:1) + phosphatidylglycerol (1-16:0, 2-16:1) → 2 H+ + CMP + cardiolipin (1-18:1, 2-16:1, 3-16:0, 4-16:1) | mitochondrial membrane | 2.7.8.41 | CRD1 [YDL142C] | 22345606
r_2567: CL synthase (1-18:1, 2-16:1, 3-16:1, 4-16:1), mitochondrial membrane | CDP-diacylglycerol (1-18:1, 2-16:1) + phosphatidylglycerol (1-16:1, 2-16:1) → 2 H+ + CMP + cardiolipin (1-18:1, 2-16:1, 3-16:1, 4-16:1) | mitochondrial membrane | 2.7.8.41 | CRD1 [YDL142C] | 22345606
r_2568: CL synthase (1-18:1, 2-16:1, 3-18:0, 4-16:1), mitochondrial membrane | CDP-diacylglycerol (1-18:1, 2-16:1) + phosphatidylglycerol (1-18:0, 2-16:1) → 2 H+ + CMP + cardiolipin (1-18:1, 2-16:1, 3-18:0, 4-16:1) | mitochondrial membrane | 2.7.8.41 | CRD1 [YDL142C] | 22345606
r_2569: CL synthase (1-18:1, 2-16:1, 3-18:1, 4-16:1), mitochondrial membrane | CDP-diacylglycerol (1-18:1, 2-16:1) + phosphatidylglycerol (1-18:1, 2-16:1) → 2 H+ + CMP + cardiolipin (1-18:1, 2-16:1, 3-18:1, 4-16:1) | mitochondrial membrane | 2.7.8.41 | CRD1 [YDL142C] | 22345606
r_2570: CL synthase (1-18:1, 2-16:1, 3-16:0, 4-18:1), mitochondrial membrane | CDP-diacylglycerol (1-18:1, 2-16:1) + phosphatidylglycerol (1-16:0, 2-18:1) → 2 H+ + CMP + cardiolipin (1-18:1, 2-16:1, 3-16:0, 4-18:1) | mitochondrial membrane | 2.7.8.41 | CRD1 [YDL142C] | 22345606
r_2571: CL synthase (1-18:1, 2-16:1, 3-16:1, 4-18:1), mitochondrial membrane | CDP-diacylglycerol (1-18:1, 2-16:1) + phosphatidylglycerol (1-16:1, 2-18:1) → 2 H+ + CMP + cardiolipin (1-18:1, 2-16:1, 3-16:1, 4-18:1) | mitochondrial membrane | 2.7.8.41 | CRD1 [YDL142C] | 22345606
r_2444: CDP-diacylglycerol synthase (1-16:0, 2-18:1), mitochondrial membrane | CTP + H+ + phosphatidate (1-16:0, 2-18:1) ⇌ diphosphate + CDP-diacylglycerol (1-16:0, 2-18:1) | mitochondrial membrane | 2.7.7.41 | CDS1 [YBR029C] | 22345606
r_2540: phosphatidylglycerolphosphate synthase (1-16:0, 2-18:1), mitochondrial membrane | CDP-diacylglycerol (1-16:0, 2-18:1) + glycerol 3-phosphate → CMP + 3-(3-sn-phosphatidyl)-sn-glycerol 1-phosphate (1-16:0, 2-18:1) | mitochondrial membrane | 2.7.8.5 | PGS1 [YCL004W] | 22345606
r_2572: CL synthase (1-16:0, 2-18:1, 3-16:0, 4-16:1), mitochondrial membrane | CDP-diacylglycerol (1-16:0, 2-18:1) + phosphatidylglycerol (1-16:0, 2-16:1) → 2 H+ + CMP + cardiolipin (1-16:0, 2-18:1, 3-16:0, 4-16:1) | mitochondrial membrane | 2.7.8.41 | CRD1 [YDL142C] | 22345606
r_2573: CL synthase (1-16:0, 2-18:1, 3-16:1, 4-16:1), mitochondrial membrane | CDP-diacylglycerol (1-16:0, 2-18:1) + phosphatidylglycerol (1-16:1, 2-16:1) → 2 H+ + CMP + cardiolipin (1-16:0, 2-18:1, 3-16:1, 4-16:1) | mitochondrial membrane | 2.7.8.41 | CRD1 [YDL142C] | 22345606
r_2574: CL synthase (1-16:0, 2-18:1, 3-18:0, 4-16:1), mitochondrial membrane | CDP-diacylglycerol (1-16:0, 2-18:1) + phosphatidylglycerol (1-18:0, 2-16:1) → 2 H+ + CMP + cardiolipin (1-16:0, 2-18:1, 3-18:0, 4-16:1) | mitochondrial membrane | 2.7.8.41 | CRD1 [YDL142C] | 22345606
r_2575: CL synthase (1-16:0, 2-18:1, 3-18:1, 4-16:1), mitochondrial membrane | CDP-diacylglycerol (1-16:0, 2-18:1) + phosphatidylglycerol (1-18:1, 2-16:1) → 2 H+ + CMP + cardiolipin (1-16:0, 2-18:1, 3-18:1, 4-16:1) | mitochondrial membrane | 2.7.8.41 | CRD1 [YDL142C] | 22345606
r_2576: CL synthase (1-16:0, 2-18:1, 3-16:0, 4-18:1), mitochondrial membrane | CDP-diacylglycerol (1-16:0, 2-18:1) + phosphatidylglycerol (1-16:0, 2-18:1) → 2 H+ + CMP + cardiolipin (1-16:0, 2-18:1, 3-16:0, 4-18:1) | mitochondrial membrane | 2.7.8.41 | CRD1 [YDL142C] | 22345606
r_2577: CL synthase (1-16:0, 2-18:1, 3-16:1, 4-18:1), mitochondrial membrane | CDP-diacylglycerol (1-16:0, 2-18:1) + phosphatidylglycerol (1-16:1, 2-18:1) → 2 H+ + CMP + cardiolipin (1-16:0, 2-18:1, 3-16:1, 4-18:1) | mitochondrial membrane | 2.7.8.41 | CRD1 [YDL142C] | 22345606
r_2445: CDP-diacylglycerol synthase (1-16:1, 2-18:1), mitochondrial membrane | CTP + H+ + phosphatidate (1-16:1, 2-18:1) ⇌ diphosphate + CDP-diacylglycerol (1-16:1, 2-18:1) | mitochondrial membrane | 2.7.7.41 | CDS1 [YBR029C] | 22345606
r_2541: phosphatidylglycerolphosphate synthase (1-16:1, 2-18:1), mitochondrial membrane | CDP-diacylglycerol (1-16:1, 2-18:1) + glycerol 3-phosphate → CMP + 3-(3-sn-phosphatidyl)-sn-glycerol 1-phosphate (1-16:1, 2-18:1) | mitochondrial membrane | 2.7.8.5 | PGS1 [YCL004W] | 22345606
r_2578: CL synthase (1-16:1, 2-18:1, 3-16:0, 4-16:1), mitochondrial membrane | CDP-diacylglycerol (1-16:1, 2-18:1) + phosphatidylglycerol (1-16:0, 2-16:1) → 2 H+ + CMP + cardiolipin (1-16:1, 2-18:1, 3-16:0, 4-16:1) | mitochondrial membrane | 2.7.8.41 | CRD1 [YDL142C] | 22345606
r_2579: CL synthase (1-16:1, 2-18:1, 3-16:1, 4-16:1), mitochondrial membrane | CDP-diacylglycerol (1-16:1, 2-18:1) + phosphatidylglycerol (1-16:1, 2-16:1) → 2 H+ + CMP + cardiolipin (1-16:1, 2-18:1, 3-16:1, 4-16:1) | mitochondrial membrane | 2.7.8.41 | CRD1 [YDL142C] | 22345606
r_2580: CL synthase (1-16:1, 2-18:1, 3-18:0, 4-16:1), mitochondrial membrane | CDP-diacylglycerol (1-16:1, 2-18:1) + phosphatidylglycerol (1-18:0, 2-16:1) → 2 H+ + CMP + cardiolipin (1-16:1, 2-18:1, 3-18:0, 4-16:1) | mitochondrial membrane | 2.7.8.41 | CRD1 [YDL142C] | 22345606
r_2581: CL synthase (1-16:1, 2-18:1, 3-18:1, 4-16:1), mitochondrial membrane | CDP-diacylglycerol (1-16:1, 2-18:1) + phosphatidylglycerol (1-18:1, 2-16:1) → 2 H+ + CMP + cardiolipin (1-16:1, 2-18:1, 3-18:1, 4-16:1) | mitochondrial membrane | 2.7.8.41 | CRD1 [YDL142C] | 22345606
r_2582: CL synthase (1-16:1, 2-18:1, 3-16:0, 4-18:1), mitochondrial membrane | CDP-diacylglycerol (1-16:1, 2-18:1) + phosphatidylglycerol (1-16:0, 2-18:1) → 2 H+ + CMP + cardiolipin (1-16:1, 2-18:1, 3-16:0, 4-18:1) | mitochondrial membrane | 2.7.8.41 | CRD1 [YDL142C] | 22345606
r_2583: CL synthase (1-16:1, 2-18:1, 3-16:1, 4-18:1), mitochondrial membrane | CDP-diacylglycerol (1-16:1, 2-18:1) + phosphatidylglycerol (1-16:1, 2-18:1) → 2 H+ + CMP + cardiolipin (1-16:1, 2-18:1, 3-16:1, 4-18:1) | mitochondrial membrane | 2.7.8.41 | CRD1 [YDL142C] | 22345606
r_2462: lysoPI acyltransferase (1-18:0, 2-16:1), ER membrane | stearoyl-CoA + sn-2-acyl-1-lysophosphatidylinositol (16:1) ⇌ CoA + 1-phosphatidyl-1D-myo-inositol (1-18:0, 2-16:1) | endoplasmic reticulum membrane | 2.3.-.- | CST26 [YBR042C] | 22345606
r_2463: lysoPI acyltransferase (1-18:0, 2-18:1), ER membrane | stearoyl-CoA + sn-2-acyl-1-lysophosphatidylinositol (18:1) ⇌ CoA + 1-phosphatidyl-1D-myo-inositol (1-18:0, 2-18:1) | endoplasmic reticulum membrane | 2.3.-.- | CST26 [YBR042C] | 22345606
r_2464: PS decarboxylase (1-16:0, 2-16:1), mitochondrial membrane | phosphatidyl-L-serine (1-16:0, 2-16:1) → CO2 + phosphatidylethanolamine (1-16:0, 2-16:1) | mitochondrial membrane | 4.1.1.65 | PSD1 [YNL169C] | 22345606
r_2465: PS decarboxylase (1-16:1, 2-16:1), mitochondrial membrane | phosphatidyl-L-serine (1-16:1, 2-16:1) → CO2 + phosphatidylethanolamine (1-16:1, 2-16:1) | mitochondrial membrane | 4.1.1.65 | PSD1 [YNL169C] | 22345606
r_2466: PS decarboxylase (1-18:0, 2-16:1), mitochondrial membrane | phosphatidyl-L-serine (1-18:0, 2-16:1) → CO2 + phosphatidylethanolamine (1-18:0, 2-16:1) | mitochondrial membrane | 4.1.1.65 | PSD1 [YNL169C] | 22345606
r_2467: PS decarboxylase (1-18:1, 2-16:1), mitochondrial membrane | phosphatidyl-L-serine (1-18:1, 2-16:1) → CO2 + phosphatidylethanolamine (1-18:1, 2-16:1) | mitochondrial membrane | 4.1.1.65 | PSD1 [YNL169C] | 22345606
r_2468: PS decarboxylase (1-16:0, 2-18:1), mitochondrial membrane | phosphatidyl-L-serine (1-16:0, 2-18:1) → CO2 + phosphatidylethanolamine (1-16:0, 2-18:1) | mitochondrial membrane | 4.1.1.65 | PSD1 [YNL169C] | 22345606
r_2469: PS decarboxylase (1-16:1, 2-18:1), mitochondrial membrane | phosphatidyl-L-serine (1-16:1, 2-18:1) → CO2 + phosphatidylethanolamine (1-16:1, 2-18:1) | mitochondrial membrane | 4.1.1.65 | PSD1 [YNL169C] | 22345606
r_2470: PS decarboxylase (1-18:0, 2-18:1), mitochondrial membrane | phosphatidyl-L-serine (1-18:0, 2-18:1) → CO2 + phosphatidylethanolamine (1-18:0, 2-18:1) | mitochondrial membrane | 4.1.1.65 | PSD1 [YNL169C] | 22345606
r_2471: PS decarboxylase (1-18:1, 2-18:1), mitochondrial membrane | phosphatidyl-L-serine (1-18:1, 2-18:1) → CO2 + phosphatidylethanolamine (1-18:1, 2-18:1) | mitochondrial membrane | 4.1.1.65 | PSD1 [YNL169C] | 22345606
r_2472: PS decarboxylase (1-16:0, 2-16:1), Golgi membrane | phosphatidyl-L-serine (1-16:0, 2-16:1) → CO2 + phosphatidylethanolamine (1-16:0, 2-16:1) | Golgi membrane | 4.1.1.65 | PSD2 [YGR170W] | 22345606
r_2473: PS decarboxylase (1-16:1, 2-16:1), Golgi membrane | phosphatidyl-L-serine (1-16:1, 2-16:1) → CO2 + phosphatidylethanolamine (1-16:1, 2-16:1) | Golgi membrane | 4.1.1.65 | PSD2 [YGR170W] | 22345606
r_2474: PS decarboxylase (1-18:0, 2-16:1), Golgi membrane | phosphatidyl-L-serine (1-18:0, 2-16:1) → CO2 + phosphatidylethanolamine (1-18:0, 2-16:1) | Golgi membrane | 4.1.1.65 | PSD2 [YGR170W] | 22345606
r_2475: PS decarboxylase (1-18:1, 2-16:1), Golgi membrane | phosphatidyl-L-serine (1-18:1, 2-16:1) → CO2 + phosphatidylethanolamine (1-18:1, 2-16:1) | Golgi membrane | 4.1.1.65 | PSD2 [YGR170W] | 22345606
r_2476: PS decarboxylase (1-16:0, 2-18:1), Golgi membrane | phosphatidyl-L-serine (1-16:0, 2-18:1) → CO2 + phosphatidylethanolamine (1-16:0, 2-18:1) | Golgi membrane | 4.1.1.65 | PSD2 [YGR170W] | 22345606
r_2477: PS decarboxylase (1-16:1, 2-18:1), Golgi membrane | phosphatidyl-L-serine (1-16:1, 2-18:1) → CO2 + phosphatidylethanolamine (1-16:1, 2-18:1) | Golgi membrane | 4.1.1.65 | PSD2 [YGR170W] | 22345606
r_2478: PS decarboxylase (1-18:0, 2-18:1), Golgi membrane | phosphatidyl-L-serine (1-18:0, 2-18:1) → CO2 + phosphatidylethanolamine (1-18:0, 2-18:1) | Golgi membrane | 4.1.1.65 | PSD2 [YGR170W] | 22345606
r_2479: PS decarboxylase (1-18:1, 2-18:1), Golgi membrane | phosphatidyl-L-serine (1-18:1, 2-18:1) → CO2 + phosphatidylethanolamine (1-18:1, 2-18:1) | Golgi membrane | 4.1.1.65 | PSD2 [YGR170W] | 22345606
r_2480: PS decarboxylase (1-16:0, 2-16:1), vacuolar membrane | phosphatidyl-L-serine (1-16:0, 2-16:1) → CO2 + phosphatidylethanolamine (1-16:0, 2-16:1) | vacuolar membrane | 4.1.1.65 | PSD2 [YGR170W] | 22345606
r_2481: PS decarboxylase (1-16:1, 2-16:1), vacuolar membrane | phosphatidyl-L-serine (1-16:1, 2-16:1) → CO2 + phosphatidylethanolamine (1-16:1, 2-16:1) | vacuolar membrane | 4.1.1.65 | PSD2 [YGR170W] | 22345606
r_2482: PS decarboxylase (1-18:0, 2-16:1), vacuolar membrane | phosphatidyl-L-serine (1-18:0, 2-16:1) → CO2 + phosphatidylethanolamine (1-18:0, 2-16:1) | vacuolar membrane | 4.1.1.65 | PSD2 [YGR170W] | 22345606
r_2483: PS decarboxylase (1-18:1, 2-16:1), vacuolar membrane | phosphatidyl-L-serine (1-18:1, 2-16:1) → CO2 + phosphatidylethanolamine (1-18:1, 2-16:1) | vacuolar membrane | 4.1.1.65 | PSD2 [YGR170W] | 22345606
r_2484: PS decarboxylase (1-16:0, 2-18:1), vacuolar membrane | phosphatidyl-L-serine (1-16:0, 2-18:1) → CO2 + phosphatidylethanolamine (1-16:0, 2-18:1) | vacuolar membrane | 4.1.1.65 | PSD2 [YGR170W] | 22345606
r_2485: PS decarboxylase (1-16:1, 2-18:1), vacuolar membrane | phosphatidyl-L-serine (1-16:1, 2-18:1) → CO2 + phosphatidylethanolamine (1-16:1, 2-18:1) | vacuolar membrane | 4.1.1.65 | PSD2 [YGR170W] | 22345606
r_2486: PS decarboxylase (1-18:0, 2-18:1), vacuolar membrane | phosphatidyl-L-serine (1-18:0, 2-18:1) → CO2 + phosphatidylethanolamine (1-18:0, 2-18:1) | vacuolar membrane | 4.1.1.65 | PSD2 [YGR170W] | 22345606
r_2487: PS decarboxylase (1-18:1, 2-18:1), vacuolar membrane | phosphatidyl-L-serine (1-18:1, 2-18:1) → CO2 + phosphatidylethanolamine (1-18:1, 2-18:1) | vacuolar membrane | 4.1.1.65 | PSD2 [YGR170W] | 22345606
r_2512: DAG kinase (1-16:0, 2-16:1), ER membrane | H+ + diglyceride (1-16:0, 2-16:1) + CTP → phosphatidate (1-16:0, 2-16:1) + CDP | endoplasmic reticulum membrane | 2.7.1.174 | DGK1 [YOR311C] | 22345606
r_2432: CDP-diacylglycerol synthase (1-16:0, 2-16:1), ER membrane | H+ + phosphatidate (1-16:0, 2-16:1) + CTP ⇌ diphosphate + CDP-diacylglycerol (1-16:0, 2-16:1) | endoplasmic reticulum membrane | 2.7.7.41 | CDS1 [YBR029C] | 22345606
r_2446: PS synthase (1-16:0, 2-16:1), ER membrane | CDP-diacylglycerol (1-16:0, 2-16:1) + L-serine → 2 H+ + CMP + phosphatidyl-L-serine (1-16:0, 2-16:1) | endoplasmic reticulum membrane | 2.7.8.8 | CHO1 [YER026C] | 22345606
r_2513: DAG kinase (1-16:1, 2-16:1), ER membrane | H+ + diglyceride (1-16:1, 2-16:1) + CTP → phosphatidate (1-16:1, 2-16:1) + CDP | endoplasmic reticulum membrane | 2.7.1.174 | DGK1 [YOR311C] | 22345606
r_2433: CDP-diacylglycerol synthase (1-16:1, 2-16:1), ER membrane | H+ + phosphatidate (1-16:1, 2-16:1) + CTP ⇌ diphosphate + CDP-diacylglycerol (1-16:1, 2-16:1) | endoplasmic reticulum membrane | 2.7.7.41 | CDS1 [YBR029C] | 22345606
r_2447: PS synthase (1-16:1, 2-16:1), ER membrane | CDP-diacylglycerol (1-16:1, 2-16:1) + L-serine → 2 H+ + CMP + phosphatidyl-L-serine (1-16:1, 2-16:1) | endoplasmic reticulum membrane | 2.7.8.8 | CHO1 [YER026C] | 22345606
r_2514: DAG kinase (1-18:0, 2-16:1), ER membrane | H+ + diglyceride (1-18:0, 2-16:1) + CTP → phosphatidate (1-18:0, 2-16:1) + CDP | endoplasmic reticulum membrane | 2.7.1.174 | DGK1 [YOR311C] | 22345606
r_2434: CDP-diacylglycerol synthase (1-18:0, 2-16:1), ER membrane | H+ + phosphatidate (1-18:0, 2-16:1) + CTP ⇌ diphosphate + CDP-diacylglycerol (1-18:0, 2-16:1) | endoplasmic reticulum membrane | 2.7.7.41 | CDS1 [YBR029C] | 22345606
r_2448: PS synthase (1-18:0, 2-16:1), ER membrane | CDP-diacylglycerol (1-18:0, 2-16:1) + L-serine → 2 H+ + CMP + phosphatidyl-L-serine (1-18:0, 2-16:1) | endoplasmic reticulum membrane | 2.7.8.8 | CHO1 [YER026C] | 22345606
r_2515: DAG kinase (1-18:1, 2-16:1), ER membrane | H+ + diglyceride (1-18:1, 2-16:1) + CTP → phosphatidate (1-18:1, 2-16:1) + CDP | endoplasmic reticulum membrane | 2.7.1.174 | DGK1 [YOR311C] | 22345606
r_2435: CDP-diacylglycerol synthase (1-18:1, 2-16:1), ER membrane | H+ + phosphatidate (1-18:1, 2-16:1) + CTP ⇌ diphosphate + CDP-diacylglycerol (1-18:1, 2-16:1) | endoplasmic reticulum membrane | 2.7.7.41 | CDS1 [YBR029C] | 22345606
r_2449: PS synthase (1-18:1, 2-16:1), ER membrane | CDP-diacylglycerol (1-18:1, 2-16:1) + L-serine → 2 H+ + CMP + phosphatidyl-L-serine (1-18:1, 2-16:1) | endoplasmic reticulum membrane | 2.7.8.8 | CHO1 [YER026C] | 22345606
r_2516: DAG kinase (1-16:0, 2-18:1), ER membrane | H+ + diglyceride (1-16:0, 2-18:1) + CTP → phosphatidate (1-16:0, 2-18:1) + CDP | endoplasmic reticulum membrane | 2.7.1.174 | DGK1 [YOR311C] | 22345606
r_2436: CDP-diacylglycerol synthase (1-16:0, 2-18:1), ER membrane | H+ + phosphatidate (1-16:0, 2-18:1) + CTP ⇌ diphosphate + CDP-diacylglycerol (1-16:0, 2-18:1) | endoplasmic reticulum membrane | 2.7.7.41 | CDS1 [YBR029C] | 22345606
r_2450: PS synthase (1-16:0, 2-18:1), ER membrane | CDP-diacylglycerol (1-16:0, 2-18:1) + L-serine → 2 H+ + CMP + phosphatidyl-L-serine (1-16:0, 2-18:1) | endoplasmic reticulum membrane | 2.7.8.8 | CHO1 [YER026C] | 22345606
r_2517: DAG kinase (1-16:1, 2-18:1), ER membrane | H+ + diglyceride (1-16:1, 2-18:1) + CTP → phosphatidate (1-16:1, 2-18:1) + CDP | endoplasmic reticulum membrane | 2.7.1.174 | DGK1 [YOR311C] | 22345606
r_2437: CDP-diacylglycerol synthase (1-16:1, 2-18:1), ER membrane | H+ + phosphatidate (1-16:1, 2-18:1) + CTP ⇌ diphosphate + CDP-diacylglycerol (1-16:1, 2-18:1) | endoplasmic reticulum membrane | 2.7.7.41 | CDS1 [YBR029C] | 22345606
r_2451: PS synthase (1-16:1, 2-18:1), ER membrane | CDP-diacylglycerol (1-16:1, 2-18:1) + L-serine → 2 H+ + CMP + phosphatidyl-L-serine (1-16:1, 2-18:1) | endoplasmic reticulum membrane | 2.7.8.8 | CHO1 [YER026C] | 22345606
r_2518: DAG kinase (1-18:0, 2-18:1), ER membrane | H+ + diglyceride (1-18:0, 2-18:1) + CTP → phosphatidate (1-18:0, 2-18:1) + CDP | endoplasmic reticulum membrane | 2.7.1.174 | DGK1 [YOR311C] | 22345606